Path2Models BMID000000142760: Folate biosynthesis
Organism: Mycobacterium massiliense str. GO 06
22 reactions and 13 genes.
The model assigns no subsystems; reactions are grouped by the KEGG pathway of their KEGG reaction, so a group may be only a fragment of its pathway. Arrows are two-way because the pipeline did not curate directions.

- H(+) + NADH(2-) + folate ⇌ dihydrofolate(2-) + NAD(+) in the intracellular. dihydrofolate:NAD+ oxidoreductase (EC 1.5.1.3), encoded by MYCMA_1695.
- H(+) + NADH(2-) + dihydrofolate(2-) ⇌ (6S)-5,6,7,8-tetrahydrofolate + NAD(+) in the intracellular. 5,6,7,8-tetrahydrofolate:NAD+ oxidoreductase (EC 1.5.1.3), encoded by MYCMA_1695.
- 2 H(+) + 2 NADH(2-) + folate ⇌ (6S)-5,6,7,8-tetrahydrofolate + 2 NAD(+) in the intracellular. 5,6,7,8-tetrahydrofolate:NAD+ oxidoreductase (EC 1.5.1.3), encoded by MYCMA_1695.
- H(+) + dihydrofolate(2-) + NADPH ⇌ NADP(+) + (6S)-5,6,7,8-tetrahydrofolate in the intracellular. 5,6,7,8-tetrahydrofolate:NADP+ oxidoreductase (EC 1.5.1.3), encoded by MYCMA_1695.
- H(+) + NADPH + folate ⇌ dihydrofolate(2-) + NADP(+) in the intracellular. dihydrofolate:NADP+ oxidoreductase (EC 1.5.1.3), encoded by MYCMA_1695.
- H(+) + dihydrofolate(2-) + ADP + phosphate ⇌ ATP + L-glutamate + 7,8-dihydropteroate in the intracellular. 7,8-dihydropteroate:L-glutamate ligase (ADP-forming) (EC 6.3.2.12, 6.3.2.17), encoded by MYCMA_0880.
- 2-Amino-4-hydroxy-6-hydroxymethyl-7,8-dihydropteridine diphosphate + 4-aminobenzoate ⇌ diphosphate(3-) + 7,8-dihydropteroate in the intracellular. 2-amino-4-hydroxy-6-hydroxymethyl-7,8-dihydropteridine-diphosphate:4-aminobenzoate 2-amino-4-hydroxydihydropteridine-6-methenyltransferase (EC 2.5.1.15), encoded by MYCMA_0267 or MYCMA_0712.
- H2O + 7,8-dihydropteroate ⇌ 4-aminobenzoate + 2-amino-6-(hydroxymethyl)-7,8-dihydropteridin-4-ol in the intracellular. 2-amino-4-hydroxy-6-hydroxymethyl-7,8-dihydropteridine:4-aminobenzoate 2-amino-4-hydroxydihydropteridine-6-methenyltransferase (EC 2.5.1.15), encoded by MYCMA_0267 or MYCMA_0712.
- H(+) + 2-Amino-4-hydroxy-6-hydroxymethyl-7,8-dihydropteridine diphosphate + AMP ⇌ ATP + 2-amino-6-(hydroxymethyl)-7,8-dihydropteridin-4-ol in the intracellular. ATP:2-amino-4-hydroxy-6-hydroxymethyl-7,8-dihydropteridine 6'-pyrophosphotransferase (EC 2.7.6.3), encoded by MYCMA_0269.
- 7,8-dihydroneopterin ⇌ glycolaldehyde + 2-amino-6-(hydroxymethyl)-7,8-dihydropteridin-4-ol in the intracellular. 2-amino-4-hydroxy-6-(D-erythro-1,2,3-trihydroxypropyl)-7,8-dihydropteridine glycolaldehyde-lyase (EC 4.1.2.25), encoded by MYCMA_0268.
- H(+) + pyruvate + 4-aminobenzoate ⇌ 4-amino-4-deoxychorismate(1-) in the intracellular. 4-amino-4-deoxychorismate pyruvate-lyase (EC 4.1.3.38), encoded by MYCMA_0387.
- chorismate(2-) + L-glutamine zwitterion ⇌ 4-amino-4-deoxychorismate(1-) + L-glutamate in the intracellular. chorismate:L-glutamine aminotransferase (EC 2.6.1.85), encoded by MYCMA_0592.
- Tetrahydrofolyl-[Glu](n) + ATP + L-glutamate ⇌ Tetrahydrofolyl-[Glu](n) + ADP + phosphate in the intracellular. Tetrahydrofolyl-[Glu](n):L-glutamate gamma-ligase (ADP-forming) (EC 6.3.2.17), encoded by MYCMA_0880.
- ATP + (6S)-5,6,7,8-tetrahydrofolate + L-glutamate ⇌ a tetrahydrofolate-glutamate + ADP + phosphate in the intracellular. Tetrahydrofolate:L-glutamate gamma-ligase (ADP-forming) (EC 6.3.2.17), encoded by MYCMA_0880.
- H2O + GTP ⇌ diphosphate(3-) + cyclic pyranopterin monophosphate hydrate in the intracellular. GTP 8,9-lyase (cyclic pyranopterin monophosphate-forming) (EC 4.1.99.18), encoded by MYCMA_0442 or MYCMA_0445.
- cyclic pyranopterin monophosphate hydrate + 2 a sulfur acceptor ⇌ Molybdopterin in the intracellular. R09395, encoded by MYCMA_0444.
- 2 H(+) + 2 NADPH + folate ⇌ 2 NADP(+) + (6S)-5,6,7,8-tetrahydrofolate in the intracellular. 5,6,7,8-tetrahydrofolate:NADP+ oxidoreductase (EC 1.5.1.3), encoded by MYCMA_1695.
- H(+) + H2O + 7,8-dihydroneopterin 3'-triphosphate(4-) ⇌ 2,5-Diamino-6-(5'-triphosphoryl-3',4'-trihydroxy-2'-oxopentyl)- amino-4-oxopyrimidine in the intracellular. 2-Amino-4-hydroxy-6-(erythro-1,2,3-trihydroxypropyl) dihydropteridine triphosphate hydrolase (EC 3.5.4.16), encoded by MYCMA_0266.
- H(+) + triaminopyrimidine triphosphate ⇌ 2,5-Diamino-6-(5'-triphosphoryl-3',4'-trihydroxy-2'-oxopentyl)- amino-4-oxopyrimidine in the intracellular. 2,5-Diaminopyrimidine nucleoside triphosphate mutase (EC 3.5.4.16), encoded by MYCMA_0266.
- H(+) + H2O + GTP ⇌ Formamidopyrimidine nucleoside triphosphate in the intracellular. GTP 8,9-hydrolase (EC 3.5.4.16), encoded by MYCMA_0266.
- H2O + Formamidopyrimidine nucleoside triphosphate ⇌ 2 H(+) + formate + triaminopyrimidine triphosphate in the intracellular. formamidopyrimidine nucleoside triphosphate amidohydrolase (EC 3.5.4.16), encoded by MYCMA_0266.
- 3 H2O + 7,8-dihydroneopterin 3'-triphosphate(4-) ⇌ 2 H(+) + 3 phosphate + 7,8-dihydroneopterin in the intracellular. 2-Amino-4-hydroxy-6-(erythro-1,2,3-trihydroxypropyl) dihydropteridine triphosphate phosphohydrolase (alkaline optimum) (EC 3.1.3.1), encoded by MYCMA_2060.